One subsystem of SRR9220342.asm1 (Gibbons-Lab/2021_microbiome_course_data), a genome-scale metabolic model of an organism or community that the file does not name: 7 reactions and 12 genes.
The model file names no subsystems; reactions are grouped by the subsystem or pathway that their identifiers have in BiGG, VMH, KEGG or MetaCyc, so a group may be only a fragment of its pathway.

- 3-Hydroxypropanal + H+ + NADH ⇌ 1,3-Propanediol + NAD+ in the cytosol. 1,3-propanediol dehydrogenase (EC 1.1.1.202), encoded by k141_117_57. Rhea 23188, 23189; KEGG R03119; MetaNetX MNXR94691.
- FAD + Glycerol 3-phosphate ⇌ Dihydroxyacetone phosphate + FADH2 in the cytosol. Glycerol-3-phosphate dehydrogenase (FAD) (EC 1.1.5.3, 1.1.99.5), encoded by k141_124_85. Rhea 31283, 31284; KEGG R00848; MetaNetX MNXR99875.
- Butanoyl-CoA ⇌ Isobutyryl-CoA in the cytosol. Isobutyryl-CoA mutase (EC 5.4.99.13), encoded by k141_61_55. Rhea 13141, 13142; KEGG R01181; MetaNetX MNXR100777.
- Myo-Inositol + NAD+ → 2-Inosose + H+ + NADH in the cytosol. Inositol 2-dehydrogenase (EC 1.1.1.18), encoded by k141_31_71. Rhea 16949, 16950; KEGG R01183; MetaNetX MNXR100842.
- Acetoacetate + Succinyl-CoA ⇌ Acetoacetyl-CoA + Succinate in the cytosol. 3-oxoacid CoA-transferase (Succinyl-CoA: acetoacetate) (EC 2.8.3.5), encoded by k141_61_58 or (k141_243_33 and k141_243_34). Rhea 25480, 25481; KEGG R00410; MetaNetX MNXR102148.
- 2 H+ [periplasm] + Menaquinone 8 [cytosol] + Succinate [cytosol] → Fumarate [cytosol] + 2 H+ [cytosol] + Menaquinol 8 [cytosol]. Fumarate reductase / succinate dehydrogenase (irreversible) (periplasmic, membrane potential dissipating), encoded by k141_93_56. MetaNetX MNXR99638.
- ATP + Phosphate + Pyruvate → AMP + H+ + Phosphoenolpyruvate + Diphosphate in the cytosol. Pyruvate,phosphate dikinase. (EC 2.7.9.1), encoded by k141_143_39 or k141_187_258 or k141_27_19 or k141_65_88. Rhea 10756, 10757; KEGG R00206; MetaNetX MNXR103107.

Subsystem: Central Metabolism